AGORA2 Escherichia coli 2850750: Phenylalanine metabolism
Organism: Escherichia coli 2850750
35 reactions and 43 genes.

- 3-hydroxycinnamic acid + H+ + NADH + O2 → 2,3-dihydroxicinnamic acid + H2O + NAD+ in the cytosol. 3-hydroxycinnamate hydroxylase (EC 1.14.13.-), encoded by EC2850750_RS02890.
- 2,3-dihydroxicinnamic acid + O2 → H+ + 2-hydroxy-6-ketononatrienedioate in the cytosol. 2,3-dihydroxycinnamate 1,2-dioxygenase (EC 1.13.11.16), encoded by EC2850750_RS02895.
- H2O + 2-hydroxy-6-ketononatrienedioate → Fumarate + H+ + 2-Oxopent-4-enoate in the cytosol. 2-hydroxy-6-ketononotrienedioate hydrolase (EC 3.7.1.14), encoded by EC2850750_RS02900.
- H2O + 2-Oxopent-4-enoate → 4-Hydroxy-2-oxopentanoate in the cytosol. 2-oxopent-4-enoate hydratase (EC 4.2.1.80), encoded by WP_001479077.1 or EC2850750_RS02905.
- 4-Hydroxy-2-oxopentanoate → Acetaldehyde + Pyruvate in the cytosol. 4-hydroxy-2-oxopentanoate aldolase (EC 4.1.3.39), encoded by (EC2850750_RS02915 or WP_001013499.1) or (EC2850750_RS02915 or WP_001013499.1).
- 3-(3-hydroxy-phenyl)propionate + H+ + NADH + O2 → 3-(2,3-Dihydroxyphenyl)propanoate + H2O + NAD+ in the cytosol. 3-(3-hydroxy-phenyl)propionate hydroxylase (EC 1.14.13.-), encoded by EC2850750_RS02890.
- 3-(2,3-Dihydroxyphenyl)propanoate + O2 → H+ + 2-Hydroxy-6-oxonona-2,4-diene-1,9-dioate in the cytosol. 2,3-dihydroxypheylpropionate 1,2-dioxygenase (EC 1.13.11.16), encoded by EC2850750_RS02895.
- H2O + 2-Hydroxy-6-oxonona-2,4-diene-1,9-dioate → H+ + 2-Oxopent-4-enoate + Succinate in the cytosol. 2-hydroxy-6-ketonona-2,4-dienedioic acid hydrolase (EC 3.7.1.-), encoded by EC2850750_RS02900.
- trans-Cinnamate + H+ + NADH + O2 → cis-3-(3-carboxyethenyl)-3,5-cyclohexadiene-1,2-diol + NAD+ in the cytosol. Cinnamate dioxygenase (EC 1.14.12.19, 1.14.12.-), encoded by EC2850750_RS15240 or EC2850750_RS15245.
- cis-3-(3-carboxyethenyl)-3,5-cyclohexadiene-1,2-diol + NAD+ → 2,3-dihydroxicinnamic acid + H+ + NADH in the cytosol. 2,3-dihydroxycinnamate dehydrogenase (EC 1.3.1.87), encoded by EC2850750_RS15255.
- D-Erythrose 4-phosphate + H2O + Phosphoenolpyruvate → 2-Dehydro-3-deoxy-D-arabino-heptonate 7-phosphate + phosphate in the cytosol. 3-deoxy-D-arabino-heptulosonate 7-phosphate synthetase (EC 4.1.2.15), encoded by (EC2850750_RS11170 or EC2850750_RS00715 or EC2850750_RS05095 or EC2850750_RS15855) and unknown genes.
- 2-Dehydro-3-deoxy-D-arabino-heptonate 7-phosphate → 3-Dehydroquinate + phosphate in the cytosol. 3-dehydroquinate synthase (EC 4.2.3.4), encoded by WP_000439850.1 or EC2850750_RS20325.
- 3-Dehydroquinate → 3-Dehydroshikimate + H2O in the cytosol. 3-dehydroquinate dehydratase, irreversible (EC 4.2.1.10), encoded by EC2850750_RS11105.
- 3-Dehydroshikimate + H+ + NADPH ⇌ NADP+ + Shikimate in the cytosol. shikimate dehydrogenase (EC 1.1.1.25), encoded by EC2850750_RS20040 or EC2850750_RS11100 or WP_000451211.1 or WP_000383460.1.
- NAD+ + Shikimate ⇌ 3-Dehydroshikimate + H+ + NADH in the cytosol. shikimate:NAD+ 3-oxidoreductase, encoded by WP_000383460.1.
- ATP + Shikimate → ADP + H+ + Shikimate 5-phosphate in the cytosol. shikimate kinase (EC 2.7.1.71), encoded by 1116019.3.3968_1.peg.
- Phosphoenolpyruvate + Shikimate 5-phosphate ⇌ 5-O-(1-Carboxyvinyl)-3-phosphoshikimate + phosphate in the cytosol. 3-phosphoshikimate 1-carboxyvinyltransferase (EC 2.5.1.19), encoded by 1116019.3.1201_6.peg.
- 5-O-(1-Carboxyvinyl)-3-phosphoshikimate → chorismate + phosphate in the cytosol. chorismate synthase (EC 4.2.3.5), encoded by 1116019.3.2727_9.peg.
- chorismate → Prephenate in the cytosol. chorismate mutase (EC 5.4.99.5), encoded by 1116019.3.3086_10_13.peg or 1116019.3.3087_10_23.peg.
- L-Arogenate + 2-Oxoglutarate ⇌ L-glutamate + Prephenate in the cytosol. L-arogenate aminotransferase, encoded by EC2850750_RS18940 or WP_001709298.1.
- 2 L-dopa + 2 2-Oxoglutarate ⇌ 2 3-(4-hydroxyphenyl)pyruvate + 2 L-glutamate + O2 in the cytosol. 3,4-Dihydroxy-L-phenylalanine:2-oxoglutarate aminotransferase, encoded by WP_000057127.1.
- 2-Oxoglutarate + L-phenylalanine ⇌ L-glutamate + keto-phenylpyruvate in the cytosol. Phenylalanine Transaminase (EC 2.6.1.1, 2.6.1.42, 2.6.1.5, 2.6.1.57, 2.6.1.58, 2.6.1.9), encoded by 1116019.3.1_21.peg or 1116019.3.1229_21.peg or 1116019.3.1796_20.peg or 1116019.3.4677_16.peg or 1116019.3.5043_21.peg or 1116019.3.5044_21.peg.
- O2 + keto-phenylpyruvate → 2-Hydroxyphenylacetate + CO2 in the cytosol. Phenylpyruvate:Oxygen Oxidoreductase (Hydroxylating, Decarboxylating) (EC 1.13.11.27), encoded by EC2850750_RS24875 or EC2850750_RS24875.
- L-Arogenate + Oxaloacetate ⇌ L-aspartate + Prephenate in the cytosol. L-arogenate:2-oxoglutarate aminotransferase (EC 2.6.1.57), encoded by 1116019.3.1_21.peg or 1116019.3.1229_21.peg or 1116019.3.1796_20.peg or 1116019.3.4677_16.peg or 1116019.3.5043_21.peg or 1116019.3.5044_21.peg.
- H+ + Prephenate → CO2 + H2O + keto-phenylpyruvate in the cytosol. prephenate dehydratase (EC 4.2.1.51), encoded by 1116019.3.3086_10_13.peg.
- NADP+ + Quinate ⇌ 3-Dehydroquinate + H+ + NADPH in the cytosol. L-quinate:NADP+ 3-oxidoreductase, encoded by WP_000383460.1.
- NAD+ + Quinate ⇌ 3-Dehydroquinate + H+ + NADH in the cytosol. Quinate:NAD+ 5-oxidoreductase, encoded by WP_000383460.1.
- H+ + Melilotate + NADH + O2 → 3-(2,3-Dihydroxyphenyl)propanoate + H2O + NAD+ in the cytosol. Melilotate 3-monooxygenase (EC 1.14.13.4), encoded by EC2850750_RS02890.
- H+ + L-phenylalanine → CO2 + 2-phenylethanamine in the cytosol. L-Phenylalanine Carboxy-Lyase (EC 4.1.1.28, 4.1.1.53), encoded by EC2850750_RS23480 or WP_001388743.1.
- H+ + NADH + O2 + Phenylpropanoate → cis-3-(3-carboxyethyl)-3,5-cyclohexadiene-1,2-diol + NAD+ in the cytosol. Phenylpropanoate Dioxygenase (EC 1.14.12.19), encoded by EC2850750_RS15240 or EC2850750_RS15245 or (EC2850750_RS15250 and EC2850750_RS15260).
- cis-3-(3-carboxyethyl)-3,5-cyclohexadiene-1,2-diol + NAD+ → 3-(2,3-Dihydroxyphenyl)propanoate + H+ + NADH in the cytosol. 2,3-dihydroxyphenylpropionate dehydrogenase (EC 1.3.1.87), encoded by EC2850750_RS15255.
- H2O + NAD+ + phenylacetaldehyde → 2 H+ + NADH + phenylacetate in the cytosol. Phenylacetaldehyde:NAD+ Oxidoreductase Phenylalanine Metabolism Styrene Degradation (EC 1.2.1.5), encoded by WP_001714099.1 or EC2850750_RS09495.
- ATP + CoA + phenylacetate → AMP + phenylacetyl-CoA(4-) + Diphosphate in the cytosol. Phenylacetate Coenzyme A Ligase (EC 6.2.1.30), encoded by EC2850750_RS09560.
- H2O + O2 + phenylacetyl-CoA(4-) → cis-dihydrodiol derivative of phenylacetyl-CoA in the cytosol. predicted multicomponent oxygenase/reductase subunit for phenylacetic acid degradation (EC 1.14.13.149), no gene assigned.
- CoA + cis-dihydrodiol derivative of phenylacetyl-CoA + H2O → Acetyl-CoA + 3-hydroxyadipyl-CoA in the cytosol. Beta-ketoadipyl-CoA thiolase (EC 2.3.1.16), no gene assigned.